One subsystem of bin18_SPAdes_re-assembly_contigs.fa_assembly.RAST.mdl (vicru93/Community-scale-metabolic-modelling-in-AD), a genome-scale metabolic model of an organism or community that the file does not name: 3 reactions and 3 genes.
The model file names no subsystems; reactions are grouped by the subsystem or pathway that their identifiers have in BiGG, VMH, KEGG or MetaCyc, so a group may be only a fragment of its pathway.

1. Glutathione:hydrogen-peroxide oxidoreductase, EC 1.11.1.9
   H2O2 + 2 GSH => 2 H2O + Oxidized glutathione  (cytosol)
   Genes: bin18_SPAdes_re-assembly_contigs.fa_assembly.RAST.CDS.699

2. glutathione gamma-glutamylaminopeptidase, EC 3.4.19.13, 2.3.2.2
   H2O + GSH => L-Glutamate + Cys-Gly  (cytosol)

3. L-cysteinylglycine dipeptidase, EC 3.4.11.2, 3.4.13.18, 3.4.11.23, 3.4.11.1, 3.4.13.-
   H2O + Cys-Gly <=> Glycine + L-Cysteine  (cytosol)
   Genes: bin18_SPAdes_re-assembly_contigs.fa_assembly.RAST.CDS.244_mRNA and bin18_SPAdes_re-assembly_contigs.fa_assembly.RAST.CDS.244

Genes: bin18_SPAdes_re-assembly_contigs.fa_assembly.RAST.CDS.244_mRNA, bin18_SPAdes_re-assembly_contigs.fa_assembly.RAST.CDS.244, bin18_SPAdes_re-assembly_contigs.fa_assembly.RAST.CDS.699

Subsystem: Glutathione metabolism